Glycolysis / Gluconeogenesis in Bacteroides xylanisolvens
Subsystem of . (ModelSEED/MicrobiomeNotebooks), a genome-scale metabolic model of Bacteroides xylanisolvens. It holds 18 reactions and 27 genes.
The model file names no subsystems; reactions are grouped by the subsystem or pathway that their identifiers have in BiGG, VMH, KEGG or MetaCyc, so a group may be only a fragment of its pathway.

reaction | equation | compartment | EC | gene rule | PMID
rxn00247_c0: ATP:oxaloacetate carboxy-lyase (transphosphorylating;phosphoenolpyruvate-forming) | ATP + Oxaloacetate => ADP + CO2 + Phosphoenolpyruvate | cytosol | 4.1.1.49 | MCKEEP_03350 | -
rxn00148_c0: ATP:pyruvate 2-O-phosphotransferase | ADP + Phosphoenolpyruvate + H+ => ATP + Pyruvate | cytosol | 2.7.1.40 | MCKEEP_03850 | -
rxn00011_c0: pyruvate:thiamin diphosphate acetaldehydetransferase (decarboxylating) | Pyruvate + TPP + H+ => CO2 + 2-Hydroxyethyl-ThPP | cytosol | 1.2.4.1, 2.2.1.6, 4.1.1.1 | MCKEEP_24190 or MCKEEP_24195 | -
rxn13974_c0: pyruvate:ferredoxin 2-oxidoreductase (CoA-acetylating) | CoA + Pyruvate + 2 Oxidizedferredoxin => CO2 + Acetyl-CoA + H+ + 2 Reducedferredoxin | cytosol | 1.2.7.-, 1.2.7.1 | MCKEEP_03745 or MCKEEP_15140 or MCKEEP_03750 or MCKEEP_15145 or MCKEEP_03745 or MCKEEP_15155 | -
rxn00172_c0: Acetate:CoA ligase (ADP-forming) | ADP + Phosphate + Acetyl-CoA => ATP + CoA + Acetate | cytosol | 6.2.1.13 | MCKEEP_04100 or MCKEEP_04135 | -
rxn00175_c0: Acetate:CoA ligase (AMP-forming) | ATP + CoA + Acetate => PPi + AMP + Acetyl-CoA + H+ | cytosol | 6.2.1.1 | MCKEEP_01430 | -
rxn00459_c0: 2-phospho-D-glycerate hydro-lyase (phosphoenolpyruvate-forming) | 2-Phospho-D-glycerate <=> H2O + Phosphoenolpyruvate | cytosol | 4.2.1.11 | MCKEEP_12200 | -
rxn00781_c0: D-Glyceraldehyde-3-phosphate:NAD+ oxidoreductase(phosphorylating) | NAD + Phosphate + Glyceraldehyde3-phosphate <=> NADH + H+ + 1,3-Bisphospho-D-glycerate | cytosol | 1.2.1.12, 1.2.1.59 | MCKEEP_10535 | -
rxn01100_c0: ATP:3-phospho-D-glycerate 1-phosphotransferase | ATP + 3-Phosphoglycerate <=> ADP + 1,3-Bisphospho-D-glycerate | cytosol | 2.7.2.3 | MCKEEP_22505 | -
rxn00747_c0: D-glyceraldehyde-3-phosphate aldose-ketose-isomerase | Glyceraldehyde3-phosphate <=> Glycerone-phosphate | cytosol | 5.3.1.1 | MCKEEP_08955 | -
rxn01106_c0: 2-Phospho-D-glycerate 2,3-phosphomutase | 2-Phospho-D-glycerate <=> 3-Phosphoglycerate | cytosol | 5.4.2.1, 5.4.2.11, 5.4.2.12 | MCKEEP_22365 or MCKEEP_22365 or MCKEEP_07430 | -
rxn00543_c0: Ethanol:NAD+ oxidoreductase | NAD + Ethanol <=> NADH + H+ + Acetaldehyde | cytosol | 1.1.1.1, 1.1.1.71 | MCKEEP_11565 or MCKEEP_20060 | -
rxn00506_c0: Acetaldehyde:NAD+ oxidoreductase | H2O + NAD + Acetaldehyde => NADH + Acetate + 2 H+ | cytosol | 1.2.1.3, 1.2.1.5 | MCKEEP_05875 | -
rxn00507_c0: Acetaldehyde:NADP+ oxidoreductase | H2O + NADP + Acetaldehyde => NADPH + Acetate + 2 H+ | cytosol | 1.2.1.3, 1.2.1.4, 1.2.1.5 | MCKEEP_20060 | -
rxn00704_c0: alpha-D-Glucose 1-phosphate 1,6-phosphomutase | D-glucose-6-phosphate => Glucose-1-phosphate | cytosol | 5.4.2.2, 5.4.2.5 | MCKEEP_21930 | -
rxn01171_c0: D-glucose 1-epimerase | D-Glucose <=> beta-D-Glucose | cytosol | 5.1.3.3 | MCKEEP_07840 or MCKEEP_15280 or MCKEEP_15335 | -
rxn15249_c0: ATP:alpha-D-glucose 6-phosphotransferase | ATP + ALPHA-D-GLUCOSE <=> ADP + H+ + 6-O-phosphonato-alpha-D-glucopyranose | cytosol | 2.7.1.1, 2.7.1.2 | MCKEEP_02285 or MCKEEP_01915 | -
rxn20583_c0: phosphoglucose mutase | 6-O-phosphonato-alpha-D-glucopyranose => Glucose-1-phosphate | cytosol | 5.4.2.2 | MCKEEP_21930 | -

Genes: MCKEEP_03350, MCKEEP_04100, MCKEEP_04135, MCKEEP_03850, MCKEEP_10535, MCKEEP_05875, MCKEEP_08955, MCKEEP_22505, MCKEEP_22365, MCKEEP_07430, MCKEEP_11565, MCKEEP_20060, MCKEEP_24190, MCKEEP_24195, MCKEEP_12200, MCKEEP_01430, MCKEEP_21930, MCKEEP_07840, MCKEEP_15280, MCKEEP_15335, MCKEEP_03745, MCKEEP_15140, MCKEEP_03750, MCKEEP_15145, MCKEEP_15155, MCKEEP_02285, MCKEEP_01915